One subsystem of Lactobacillus mucosae DPC 6426 (Tjmoutinho/Lactobacillus), a genome-scale metabolic model of Limosilactobacillus mucosae: 4 reactions and 2 genes.
The model file names no subsystems; reactions are grouped by the subsystem or pathway that their identifiers have in BiGG, VMH, KEGG or MetaCyc, so a group may be only a fragment of its pathway.

reaction | equation | compartment | EC | gene rule | PMID
rxn07875 | H2O + NAD + Geranial <-> NADH + 2 H+ + Geranic acid | cytosol | 1.2.1.-, 1.2.1.86 | 97478_._11_._peg_._764 | -
rxn07876 | H2O + NAD + (R)-(+)-Citronellal <-> NADH + 2 H+ + Citronellate | cytosol | 1.2.1.- | 97478_._11_._peg_._764 | -
rxn07885 | H2O + NAD + (S)-(-)-Citronellal <-> NADH + 2 H+ + Citronellate | cytosol | 1.2.1.- | 97478_._11_._peg_._764 | -
3-hydroxy-5-methylhex-4-enoyl-CoA:NAD+ oxidoreductase | NAD + 3-Hydroxy-5-methylhex-4-enoyl-CoA <-> NADH + H+ + 5-Methyl-3-oxo-4-hexenoyl-CoA | cytosol | 1.1.1.35 | 97478_._11_._peg_._1557 | -

Subsystem: Geraniol degradation